AGORA2 Salmonella enterica subsp enterica serovar Agona str 14 E 05: Phenylpropanoid biosynthesis
Organism: Salmonella enterica subsp enterica serovar Agona str 14 E 05
4 reactions and 2 genes.

- Coniferaldehyde + H2O + NADP+ <=> Ferulate + 2 H+ + NADPH in the cytosol. Coniferyl aldehyde:NADP oxidoreductase, encoded by SA14_RS14590 or WP_000173208.1.
- Coniferaldehyde + H2O + NAD+ <=> Ferulate + 2 H+ + NADH in the cytosol. Coniferyl aldehyde:NAD oxidoreductase, encoded by WP_000173208.1 or SA14_RS14590.
- H2O + NADP+ + Sinapaldehyde <=> 2 H+ + NADPH + Sinapate in the cytosol. sinapoyl aldehyde:NADP oxidoreductase, encoded by WP_000173208.1 or SA14_RS14590.
- H2O + NAD+ + Sinapaldehyde <=> 2 H+ + NADH + Sinapate in the cytosol. sinapoyl aldehyde:NAD oxidoreductase, encoded by WP_000173208.1 or SA14_RS14590.

Genes: SA14_RS14590, WP_000173208.1